Phenylalanine, tyrosine and tryptophan biosynthesis in Zoogloea sp. LCSB751
Subsystem of 1965277.0 (lanl/friendlyNets), a genome-scale metabolic model of Zoogloea sp. LCSB751. It holds 19 reactions and 19 genes.
The model file names no subsystems; reactions are grouped by the subsystem or pathway that their identifiers have in BiGG, VMH, KEGG or MetaCyc, so a group may be only a fragment of its pathway.

reaction | equation | compartment | EC | gene rule | PMID
rxn01739_c0: ATP:shikimate 3-phosphotransferase | Shikimate + ATP -> 3-phosphoshikimate + ADP + H+ | cytosol | 2.7.1.71 | WP_079434409.1 | -
rxn02476_c0: Phosphoenolpyruvate:3-phosphoshikimate 5-O-(1-carboxyvinyl)-transferase | Phosphoenolpyruvate + 3-phosphoshikimate <-> Phosphate + 5-O--1-Carboxyvinyl-3-phosphoshikimate | cytosol | 2.5.1.19 | WP_088179419.1 or WP_079434024.1 | -
rxn01255_c0: 5-O-(1-Carboxyvinyl)-3-phosphoshikimate phosphate-lyase (chorismate-forming) | 5-O--1-Carboxyvinyl-3-phosphoshikimate -> Phosphate + Chorismate | cytosol | 4.2.3.5 | WP_079433673.1 | -
rxn00727_c0: Chorismate pyruvate-lyase (amino-accepting) | Chorismate + L-Glutamine -> Anthranilate + Pyruvate + L-Glutamate + H+ | cytosol | 4.1.3.27 | WP_079433243.1 and WP_079433244.1 | -
rxn00791_c0: N-(5-Phospho-D-ribosyl)anthranilate:pyrophosphate phosphoribosyl-transferase | Anthranilate + PRPP -> PPi + H+ + N-5-phosphoribosyl-anthranilate | cytosol | 2.4.2.18 | WP_079433245.1 | -
rxn02508_c0: N-(5-Phospho-beta-D-ribosyl)anthranilate ketol-isomerase | N-5-phosphoribosyl-anthranilate <-> 1-(2-carboxyphenylamino)-1-deoxyribulose 5-phosphate | cytosol | 5.3.1.24 | WP_079433663.1 | -
rxn02507_c0: 1-(2-Carboxyphenylamino)-1-deoxy-D-ribulose-5-phosphate carboxy-lyase(cyclizing) | H+ + 1-(2-carboxyphenylamino)-1-deoxyribulose 5-phosphate -> H2O + CO2 + Indoleglycerol phosphate | cytosol | 4.1.1.48 | WP_079433246.1 | -
rxn01682_c0: (1S,2R)-1-C-(indol-3-yl)glycerol 3-phosphate D-glyceraldehyde-3-phosphate-lyase | Indoleglycerol phosphate <-> Glyceraldehyde3-phosphate + indol | cytosol | 4.1.2.8, 4.2.1.20 | WP_079433662.1 and WP_079433661.1 | -
rxn00474_c0: L-serine hydro-lyase (adding indole; L-tryptophan-forming) | L-Serine + indol -> L-Tryptophan + H2O | cytosol | 4.2.1.122, 4.2.1.20 | WP_079433662.1 and WP_079433661.1 | -
rxn01256_c0: Chorismate pyruvatemutase | Chorismate -> Prephenate | cytosol | 5.4.99.5 | WP_079434027.1 or WP_079434027.1 | -
rxn01268_c0: Prephenate:NAD+ oxidoreductase(decarboxylating) | Prephenate + NAD -> p-hydroxyphenylpyruvate + NADH + CO2 | cytosol | 1.3.1.12 | WP_088179419.1 or WP_079434024.1 | -
rxn01269_c0: Prephenate:NADP+ oxidoreductase(decarboxylating) | NADP + Prephenate -> NADPH + CO2 + p-hydroxyphenylpyruvate | cytosol | 1.3.1.13 | WP_088179419.1 | -
rxn01000_c0: prephenate hydro-lyase (decarboxylating; phenylpyruvate-forming) | H+ + Prephenate -> H2O + CO2 + Phenylpyruvate | cytosol | 4.2.1.51, 4.2.1.91 | WP_079434027.1 or WP_079434027.1 | -
rxn00726_c0: chorismate pyruvate-lyase (amino-accepting; anthranilate-forming) | NH3 + Chorismate -> H2O + Pyruvate + H+ + Anthranilate | cytosol | 4.1.3.27 | WP_079433243.1 and WP_079433244.1 | -
rxn01740_c0: Shikimate:NADP+ 3-oxidoreductase | NADP + Shikimate <-> 3-Dehydroshikimate + NADPH + H+ | cytosol | 1.1.1.25, 1.1.1.282 | WP_079433014.1 or WP_079436888.1 | -
rxn01332_c0: Phosphoenolpyruvate:D-erythrose-4-phosphate C-(1-carboxyvinyl)transferase (phosphate hydrolysing, 2-carboxy-2-oxoethyl-forming) | H2O + Phosphoenolpyruvate + D-Erythrose4-phosphate -> Phosphate + DAHP | cytosol | 2.5.1.54, 4.1.2.15 | WP_079433265.1 or WP_079435839.1 | -
rxn02212_c0: 2-Dehydro-3-deoxy-D-arabino-heptonate 7-phosphate phosphate-lyase (cyclyzing) | DAHP -> 5-Dehydroquinate + Phosphate | cytosol | 4.2.3.4 | WP_079434408.1 | -
rxn02213_c0: 3-Dehydroquinate hydro-lyase | 5-Dehydroquinate -> H2O + 3-Dehydroshikimate | cytosol | 4.2.1.10 | WP_079433015.1 or WP_079435486.1 | -
rxn00525_c0: L-arogenate:NAD+ oxidoreductase | Pretyrosine + NAD -> NADH + CO2 + L-Tyrosine | cytosol | 1.3.1.43, 1.3.1.79 | WP_088179419.1 | -

Genes: WP_079433662.1, WP_079433661.1, WP_079434409.1, WP_088179419.1, WP_079434024.1, WP_079434408.1, WP_079433243.1, WP_079433244.1, WP_079434027.1, WP_079433014.1, WP_079436888.1, WP_079433673.1, WP_079433663.1, WP_079433245.1, WP_079433015.1, WP_079435486.1, WP_079433265.1, WP_079435839.1, WP_079433246.1